noradrenaline and adrenaline degradation in an organism or community that the file does not name
Subsystem of filtered-Reactions.tbl (DriesClose/Validation-PaRMMoSaHN), a genome-scale metabolic model of an organism or community that the file does not name. It holds 17 reactions and 5 genes.

- NAD + Ethanol <=> H+ + NADH + Acetaldehyde in the cytosol. Ethanol:NAD+ oxidoreductase (EC 1.1.1.1), encoded by MAHDIM_12250.
- NAD + Glycerol <=> H+ + NADH + D-Glyceraldehyde in the cytosol. Glycerol:NAD+ oxidoreductase (EC 1.1.1.1), encoded by MAHDIM_01965 or MAHDIM_02315 or MAHDIM_07010 or MAHDIM_10890 or MAHDIM_12250.
- NAD + Retinol <=> H+ + NADH + Retinal in the cytosol. Retinol:NAD+ oxidoreductase (EC 1.1.1.1), encoded by MAHDIM_12250.
- H+ + NADH + Propanal <=> NAD + Optal in the cytosol. Propane-1,3-diol:NAD+ 1-oxidoreductase (EC 1.1.1.1), encoded by MAHDIM_12250.
- NAD + 2-phenylethanol <=> H+ + NADH + alpha-Tolualdehyde in the cytosol. Phenylethylalcohol:NAD+ oxidoreductase (EC 1.1.1.1), encoded by MAHDIM_12250.
- NAD + Tyrosol <=> H+ + NADH + 4-Hydroxyphenylacetaldehyde in the cytosol. 4-Hydroxyphenylethanol:NAD+ oxidoreductase (EC 1.1.1.1), encoded by MAHDIM_12250.
- NAD + 5beta-Cholestane-3alpha,7alpha,26-triol <=> H+ + NADH + 3alpha,7alpha-Dihydroxy-5beta-cholestan-26-al in the cytosol. rxn03282 (EC 1.1.1.1), encoded by MAHDIM_12250.
- NAD + 3,4-Dihydroxyphenylethyleneglycol <=> H+ + NADH + 3,4-Dihydroxymandelaldehyde in the cytosol. 3,4-Dihydroxyphenylethyleneglycol:NAD+ oxidoreductase (EC 1.1.1.1), encoded by MAHDIM_12250.
- NAD + Isoamyl alcohol <=> H+ + NADH + 3-Methylbutanal in the cytosol. 3-Methylbutanol:NAD(P) oxidoreductase (EC 1.1.1.1), encoded by MAHDIM_12250.
- NAD + 1-Naphthalenemethanol <=> H+ + NADH + 1-Naphthaldehyde in the cytosol. 1-hydroxymethylnaphthalene:NAD+ oxidoreductase (EC 1.1.1.1), encoded by MAHDIM_12250.
- NAD + (2-Naphthyl)methanol <=> H+ + NADH + 2-Naphthaldehyde in the cytosol. (2-naphthyl)methanol:NAD+ oxidoreductase (EC 1.1.1.1), encoded by MAHDIM_12250.
- H+ + NADH + Chloral hydrate => H2O + NAD + Trichloroethanol in the cytosol. Trichloroethanol:NAD+ oxidoreductase (EC 1.1.1.1), encoded by MAHDIM_12250.
- H+ + NADH + Aldophosphamide <=> NAD + Alcophosphamide in the cytosol. alcophosphamide:NAD+ oxidoreductase (EC 1.1.1.1), encoded by MAHDIM_12250.
- NAD + 2-Phenyl-1,3-propanediol monocarbamate <=> H+ + NADH + 3-Carbamoyl-2-phenylpropionaldehyde in the cytosol. 2-phenyl-1,3-propanediol monocarbamate:NAD+ oxidoreductase (EC 1.1.1.1), encoded by MAHDIM_12250.
- NAD + 4-Hydroxy-5-phenyltetrahydro-1,3-oxazin-2-one <=> H+ + NADH + 5-Phenyl-1,3-oxazinane-2,4-dione in the cytosol. 4-hydroxy-5-phenyltetrahydro-1,3-oxazin-2-one:NAD+ oxidoreductase (EC 1.1.1.1), encoded by MAHDIM_12250.
- NAD + trans-3-Chloro-2-propene-1-ol <=> H+ + NADH + 3-Chloroallyl aldehyde in the cytosol. trans-3-Chloro-2-propene-1-ol:NAD+ oxidoreductase (EC 1.1.1.1), encoded by MAHDIM_12250.
- NAD + cis-3-Chloro-2-propene-1-ol <=> H+ + NADH + cis-3-Chloroallyl aldehyde in the cytosol. cis-3-Chloro-2-propene-1-ol:NAD+ oxidoreductase (EC 1.1.1.1), encoded by MAHDIM_12250.